Ubiquinone and other terpenoid-quinone biosynthesis in Haemophilus influenzae R2846
Subsystem of 262727.7 (emmamglass/PATHGENN), a genome-scale metabolic model of Haemophilus influenzae R2846. It holds 23 reactions and 21 genes.
The model file names no subsystems; reactions are grouped by the subsystem or pathway that their identifiers have in BiGG, VMH, KEGG or MetaCyc, so a group may be only a fragment of its pathway.
Identifiers like hja:BST95_18820 are KEGG genes, often of other species, which seem to stand in for this genome's matching genes.

1. 4-Hydroxybenzoyl-CoA hydrolase, EC 3.1.2.23
   4-Hydroxybenzoyl-CoA + H2O -> 4-Hydroxybenzoate + CoA + H+  (cytosol)
   Genes: hja:BST95_18820

2. chorismate pyruvate-lyase (4-hydroxybenzoate-forming), EC 4.1.3.40
   Pyruvate + 4-Hydroxybenzoate -> Chorismate  (cytosol)

3. Menf, EC 5.4.4.2, 5.4.99.6
   Chorismate <-> Isochorismate  (cytosol)
   Genes: hit:NTHI0393

4. Sephchc Synthase, EC 2.2.1.9
   2-Oxoglutarate + H+ + Isochorismate -> CO2 + 2-Succinyl-5-enolpyruvyl-6-hydroxy-3-cyclohexene-1-carboxylate  (cytosol)
   Genes: hie:R2846_0297

5. 5-Enolpyruvoyl-6-Hydroxy-2-Succinylcyclohex-3-Ene-1-Carboxylate Pyruvate-Lyase [(1R,6R)-6-Hydroxy-2-Succinylcyclohexa-2,4-Diene-1-Carboxylate-Forming], EC 4.2.99.20
   2-Succinyl-5-enolpyruvyl-6-hydroxy-3-cyclohexene-1-carboxylate -> SHCHC + Pyruvate  (cytosol)
   Genes: hie:R2846_0298

6. (1R,6R)-6-hydroxy-2-succinylcyclohexa-2,4-diene-1-carboxylate hydrolyase (2-succinylbenzoate-forming), EC 4.2.1.113
   SHCHC -> H2O + Succinylbenzoate  (cytosol)
   Genes: hik:HifGL_000594

7. O-Succinylbenzoate:CoA ligase (AMP-forming), EC 6.2.1.26
   Succinylbenzoate + ATP + CoA -> Succinylbenzoyl-CoA + PPi + AMP + H+  (cytosol)
   Genes: hie:R2846_0444

8. Naphthoate Synthase, EC 4.1.3.36
   H+ + Succinylbenzoyl-CoA <-> H2O + 1,4-Dihydroxy-2-naphthoyl-CoA  (cytosol)
   Genes: hif:HIBPF_12800

9. 1,4-dihydroxy-2-naphthoyl-CoA hydrolase, EC 3.1.2.28
   1,4-Dihydroxy-2-naphthoyl-CoA + H2O -> 1-4-Dihydroxy-2-naphthoate + CoA + H+  (cytosol)
   Genes: hie:R2846_1180

10. rxn04673, EC 2.5.1.-
   Phytyl diphosphate + 1-4-Dihydroxy-2-naphthoate -> Demethylphylloquinone + CO2 + PPi + 2 H+  (cytosol)
   Genes: hie:R2846_0074

11. rxn04674, EC 2.1.1.163
   Demethylphylloquinone + S-Adenosyl-L-methionine -> Vitamin K1 + S-Adenosyl-homocysteine + H+  (cytosol)
   Genes: noc:Noc_2232 or asip:AQUSIP_07490

12. R08774, EC 2.1.1.201
   S-Adenosyl-L-methionine + 2-Polyprenyl-6-methoxy-1,4-benzoquinone <-> 2-Polyprenyl-3-methyl-6-methoxy-1,4-benzoquinone + S-Adenosyl-homocysteine + H+  (cytosol)
   Genes: noc:Noc_2232 or asip:AQUSIP_07490

13. S-Adenosyl-L-Methione:Demethylmenaquinone Methyltransferase, EC 2.1.1.163
   2dmmq7 + S-Adenosyl-L-methionine <-> mql7 + S-Adenosyl-homocysteine + H+  (cytosol)
   Genes: noc:Noc_2232 or asip:AQUSIP_07490

14. S-adenosyl-L-methione:demethylmenaquinol methyltransferase, EC 2.1.1.163
   Demethylmenaquinol + S-Adenosyl-L-methionine <-> Menaquinol + S-Adenosyl-homocysteine + H+  (cytosol)
   Genes: noc:Noc_2232 or asip:AQUSIP_07490

15. R05614, EC 2.1.1.64
   2-Octaprenyl-3-methyl-5-hydroxy-6-methoxy-1,4-benzoquinone + S-Adenosyl-L-methionine <-> Ubiquinone-8 + S-Adenosyl-homocysteine + 3 H+  (cytosol)
   Genes: sphm:G432_17560

16. S-Adenosyl-L-Methionine:3-(All-Trans-Octaprenyl)Benzene-1,2-Diol 2-O-Methyltransferase, EC 2.1.1.222
   2-Octaprenyl-6-hydroxyphenol + S-Adenosyl-L-methionine <-> 2-Octaprenyl-6-methoxyphenol + S-Adenosyl-homocysteine + H+  (cytosol)
   Genes: sphm:G432_17560

17. S-Adenosyl-L-Methionine:3-Polyprenylcatechol 1-O-Methyltransferase;, EC 2.1.1.-, 2.1.1.222
   3-Polyprenylcatechol + S-Adenosyl-L-methionine <-> 2-Polyprenyl-6-methoxyphenol + S-Adenosyl-homocysteine + H+  (cytosol)
   Genes: sphm:G432_17560

18. R08781, EC 2.1.1.114, 2.1.1.64
   2-Polyprenyl-3-methyl-5-hydroxy-6-methoxy-1,4-benzoquinone + S-Adenosyl-L-methionine <-> S-Adenosyl-homocysteine + Q  (cytosol)
   Genes: sphm:G432_17560

19. Nadh:Menaquinone Oxidoreductase, EC 1.6.5.2
   NADH + H+ + mql7 <-> NAD + Menaquinol  (cytosol)
   Genes: csb:CLSA_c33590 or meth:MBMB1_1731 or hie:R2846_1019 or hpr:PARA_05840 or esj:SJ05684_b55300

20. rxn03397_c, EC 2.1.1.201
   2-Octaprenyl-6-methoxy-1,4-benzoquinone + S-Adenosyl-L-methionine -> 2-Octaprenyl-3-methyl-6-methoxy-1,4-benzoquinone + S-Adenosyl-homocysteine + H+  (cytosol)
   Genes: noc:Noc_2232 or asip:AQUSIP_07490

21. Tyrosine Transaminase, EC 2.6.1.1, 2.6.1.5, 2.6.1.57
   L-Tyrosine + 2-Oxoglutarate <-> p-hydroxyphenylpyruvate + L-Glutamate  (cytosol)
   Genes: hip:CGSHiEE_00640 or hie:R2846_1176 or hie:R2846_1093

22. RXN-2562, EC 2.1.1.95
   delta-Tocopherol + S-Adenosyl-L-methionine -> beta-Tocopherol + S-Adenosyl-homocysteine + H+  (cytosol)
   Genes: rev:HUE57_04210

23. S-adenosyl-L-methionine:gamma-tocopherol 5-O-methyltransferase, EC 2.1.1.95
   gamma-Tocopherol + S-Adenosyl-L-methionine -> Vitamin E + S-Adenosyl-homocysteine + H+  (cytosol)
   Genes: rev:HUE57_04210

Genes: hja:BST95_18820, hie:R2846_0444, noc:Noc_2232, asip:AQUSIP_07490, csb:CLSA_c33590, meth:MBMB1_1731, hie:R2846_1019, hpr:PARA_05840, esj:SJ05684_b55300, hip:CGSHiEE_00640, hie:R2846_1176, hie:R2846_1093, hie:R2846_1180, hie:R2846_0298, hif:HIBPF_12800, hit:NTHI0393, hik:HifGL_000594, hie:R2846_0074, sphm:G432_17560, rev:HUE57_04210, hie:R2846_0297